A KEGG organism pathway
Organism: Adelges cooleyi (spruce gall adelgid) (Eukaryotes > Animals > Insects > other Insecta)
Projected from a reference pathway through KEGG orthologs, so not all of it need apply to this organism.

## Reaction sequence 1
1. Oxaloacetate + Acetyl-CoA => Citrate. Citrate + CoA <=> Acetyl-CoA + H2O + Oxaloacetate (R00351, EC 2.3.3.1). Catalysed by citrate synthase: kdn (126835262).
2. Citrate => Isocitrate. Citrate <=> cis-Aconitate + H2O (R01325, EC 4.2.1.3). Catalysed by aconitate hydratase: 126833480, 126834219. Then: Isocitrate <=> cis-Aconitate + H2O (R01900, EC 4.2.1.3). Catalysed by aconitate hydratase: 126833480, 126834219. Alternatively: Citrate <=> Isocitrate (R01324, EC 4.2.1.3). Catalysed by aconitate hydratase: 126833480, 126834219.
3. Isocitrate => 2-Oxoglutarate. Isocitrate + NADP+ <=> Oxalosuccinate + NADPH + H+ (R01899, EC 1.1.1.42). Catalysed by isocitrate dehydrogenase: Idh (126833910), 126837963. Then: Oxalosuccinate <=> 2-Oxoglutarate + CO2 (R00268, EC 1.1.1.42). Catalysed by isocitrate dehydrogenase: Idh, 126837963. Alternatively: Isocitrate + NADP+ <=> 2-Oxoglutarate + CO2 + NADPH + H+ (R00267, EC 1.1.1.42). Catalysed by isocitrate dehydrogenase: Idh, 126837963. Alternatively: Isocitrate + NAD+ <=> 2-Oxoglutarate + CO2 + NADH + H+ (R00709, EC 1.1.1.41). Catalysed by isocitrate dehydrogenase (NAD+): 126837681, Idh3a (126838059), Idh3b (126843488), 126845419, 126847696.

## Further reactions
* 3-Methyl-2-oxobutanoic acid <=> L-Valine. L-Valine + 2-Oxoglutarate <=> 3-Methyl-2-oxobutanoic acid + L-Glutamate (R01214, EC 2.6.1.42). Catalysed by branched-chain amino acid aminotransferase: Bcat (126846754).
* (S)-3-Methyl-2-oxopentanoic acid <=> L-Isoleucine. L-Isoleucine + 2-Oxoglutarate <=> (S)-3-Methyl-2-oxopentanoic acid + L-Glutamate (R02199, EC 2.6.1.42). Catalysed by branched-chain amino acid aminotransferase: Bcat.
* N-Acetylornithine => L-Ornithine. N-Acetylornithine + H2O <=> Acetate + L-Ornithine (R00669, EC 3.5.1.14). Catalysed by aminoacylase: 126838107, 126842707, 126843825, 126843826.
* 2-Oxoglutarate <=> L-Glutamate. L-Alanine + 2-Oxoglutarate <=> Pyruvate + L-Glutamate (R00258, EC 2.6.1.2). Catalysed by alanine transaminase: 126834093.
* Links 2-Oxoglutarate + L-Phenylalanine and L-Glutamate + Phenylpyruvate. L-Phenylalanine + 2-Oxoglutarate <=> Phenylpyruvate + L-Glutamate (R00694, EC 2.6.1.1). Catalysed by aspartate aminotransferase, cytoplasmic: 126840472, Got1 (126843456); aspartate aminotransferase, mitochondrial: Got2 (126839376).
* Links 2-Oxoglutarate + L-Tyrosine and L-Glutamate + 3-(4-Hydroxyphenyl)pyruvate. L-Tyrosine + 2-Oxoglutarate <=> 3-(4-Hydroxyphenyl)pyruvate + L-Glutamate (R00734, EC 2.6.1.1). Catalysed by aspartate aminotransferase, cytoplasmic: 126840472, Got1; aspartate aminotransferase, mitochondrial: Got2.
* 2-Oxoglutarate => Succinyl-CoA. 2-Oxoglutarate + CoA + NAD+ <=> Succinyl-CoA + CO2 + NADH + H+ (R08549, EC 1.2.1.105). Catalysed by 2-oxoglutarate dehydrogenase E1 component: Nc73EF (126834933); dihydrolipoyl dehydrogenase: 126839212; 2-oxoglutarate dehydrogenase E2 component (dihydrolipoamide succinyltransferase): 126838741.
* 2-Oxoadipate => Glutaryl-CoA. 2-Oxoadipate + CoA + NAD+ <=> Glutaryl-CoA + CO2 + NADH + H+ (R01933, EC 1.2.1.-). Catalysed by dihydrolipoyl dehydrogenase: 126839212; 2-oxoglutarate dehydrogenase E2 component (dihydrolipoamide succinyltransferase): 126838741.
* 2-Oxoadipate <=> L-2-Aminoadipate. L-2-Aminoadipate + 2-Oxoglutarate <=> 2-Oxoadipate + L-Glutamate (R01939, EC 2.6.1.39). Catalysed by kynurenine/2-aminoadipate aminotransferase: 126839575, 126839579, 126846821.
* Pyruvate => Acetyl-CoA. Pyruvate + CoA + NAD+ <=> Acetyl-CoA + CO2 + NADH + H+ (R00209, EC 1.2.1.104). Catalysed by pyruvate dehydrogenase E1 component subunit alpha: 126835177, 126845591; pyruvate dehydrogenase E1 component subunit beta: Pdhb (126847096); dihydrolipoyl dehydrogenase: 126839212; pyruvate dehydrogenase E2 component (dihydrolipoyllysine-residue acetyltransferase): 126842710, 126842905.
* 3-Methyl-2-oxobutanoic acid => 2-Methylpropanoyl-CoA. 3-Methyl-2-oxobutanoic acid + CoA + NAD+ <=> 2-Methylpropanoyl-CoA + CO2 + NADH + H+ (R01210, EC 1.2.1.25). Catalysed by 2-oxoisovalerate dehydrogenase E1 component subunit alpha: BckdhA (126833961); 2-oxoisovalerate dehydrogenase E1 component subunit beta: BckdhB (126838080); dihydrolipoyl dehydrogenase: 126839212; 2-oxoisovalerate dehydrogenase E2 component (dihydrolipoyl transacylase): Dbct (126838613).
* 2-Oxobutanoate <=> (S)-2-Aminobutanoate. (S)-2-Aminobutanoate + 2-Oxoglutarate <=> 2-Oxobutanoate + L-Glutamate (R10991, EC 2.6.1.42). Catalysed by branched-chain amino acid aminotransferase: Bcat.
* 2-Oxobutanoate <=> (S)-2-Aminobutanoate. L-Alanine + 2-Oxobutanoate <=> Pyruvate + (S)-2-Aminobutanoate (R10992, EC 2.6.1.44). Catalysed by alanine-glyoxylate transaminase / (R)-3-amino-2-methylpropionate-pyruvate transaminase: 126833877.
* (S)-3-Methyl-2-oxopentanoic acid => (S)-2-Methylbutanoyl-CoA. (S)-3-Methyl-2-oxopentanoic acid + CoA + NAD+ <=> (S)-2-Methylbutanoyl-CoA + CO2 + NADH + H+ (R03171, EC 1.2.1.25). Catalysed by 2-oxoisovalerate dehydrogenase E1 component subunit alpha: BckdhA; 2-oxoisovalerate dehydrogenase E1 component subunit beta: BckdhB; dihydrolipoyl dehydrogenase: 126839212; 2-oxoisovalerate dehydrogenase E2 component (dihydrolipoyl transacylase): Dbct.
* Oxaloacetate <=> L-Aspartate. L-Aspartate + 2-Oxoglutarate <=> Oxaloacetate + L-Glutamate (R00355, EC 2.6.1.1). Catalysed by aspartate aminotransferase, cytoplasmic: 126840472, Got1; aspartate aminotransferase, mitochondrial: Got2.
* 4-Methyl-2-oxopentanoate <=> L-Leucine. L-Leucine + 2-Oxoglutarate <=> 4-Methyl-2-oxopentanoate + L-Glutamate (R01090, EC 2.6.1.42). Catalysed by branched-chain amino acid aminotransferase: Bcat.
* 4-Methyl-2-oxopentanoate => 3-Methylbutanoyl-CoA. 4-Methyl-2-oxopentanoate + CoA + NAD+ <=> 3-Methylbutanoyl-CoA + CO2 + NADH + H+ (R01651, EC 1.2.1.25). Catalysed by 2-oxoisovalerate dehydrogenase E1 component subunit alpha: BckdhA; 2-oxoisovalerate dehydrogenase E1 component subunit beta: BckdhB; dihydrolipoyl dehydrogenase: 126839212; 2-oxoisovalerate dehydrogenase E2 component (dihydrolipoyl transacylase): Dbct.
* L-Alanine <=> Pyruvate. L-Alanine + Glyoxylate <=> Pyruvate + Glycine (R00369, EC 2.6.1.44). Catalysed by alanine-glyoxylate transaminase / (R)-3-amino-2-methylpropionate-pyruvate transaminase: 126833877.
* Links 2-Oxo-5-methylthiopentanoic acid and Homomethionine. 2-Oxo-5-methylthiopentanoic acid + L-Amino acid <=> Homomethionine + 2-Oxo acid (R08622, EC 2.6.1.-). Catalysed by branched-chain amino acid aminotransferase: Bcat.
* Links 2-Oxo-6-methylthiohexanoic acid and Dihomomethionine. 2-Oxo-6-methylthiohexanoic acid + L-Amino acid <=> Dihomomethionine + 2-Oxo acid (R08626, EC 2.6.1.-). Catalysed by branched-chain amino acid aminotransferase: Bcat.

The pathway described above: 2-Oxocarboxylic acid metabolism - Adelges cooleyi (spruce gall adelgid)
KEGG pathway acoo01210
Class: Pathway map

2-Oxocarboxylic acids, also called 2-oxo acids and alpha-keto acids, are the most elementary set of metabolites that includes pyruvate (2-oxopropanoate), 2-oxobutanoate, oxaloacetate (2-oxosuccinate) and 2-oxoglutarate. This diagram illustrates the architecture of chain extension and modification reaction modules for 2-oxocarboxylic acids. The chain extension module RM001 is a tricarboxylic pathway where acetyl-CoA derived carbon is used to extend the chain length by one. The chain modification modules RM002 (including RM032) and RM033, together with a reductive amination step (RC00006 or RC00036), generate basic and branched-chain amino acids, respectively. The modification module RM030 is used in the biosynthesis of glucosinolates, a class of plant secondary metabolites, for conversion to oxime followed by addition of thio-glucose moiety. Furthermore, the chain extension from 2-oxoadipate to 2-oxosuberate is followed by coenzyme B biosynthesis in methonogenic archaea.

## Modules complete in this genome
* Citrate cycle, first carbon oxidation, oxaloacetate => 2-oxoglutarate (M00010)
* Citrate cycle, second carbon oxidation, 2-oxoglutarate => oxaloacetate (M00011)
* Pyruvate oxidation, pyruvate => acetyl-CoA (M00307)
